495.31 (emmamglass/Bacterial_Pathogens_GENRE_Database): Toluene degradation
Organism: Neisseria elongata
4 reactions and 3 genes.
The model file names no subsystems; reactions are grouped by the subsystem or pathway that their identifiers have in BiGG, VMH, KEGG or MetaCyc, so a group may be only a fragment of its pathway.
Gene identifiers with a prefix, such as scn:Solca_0107, appear to be sequence matches in KEGG and can belong to other species.

- 2-Chloro-5-methyl-cis-dienelactone + H2O <=> 2-Chloro-5-methylmaleylacetate + H+ in the cytosol. Dienelactone Hydrolase (EC 3.1.1.45), encoded by scn:Solca_0107 or llu:AKJ09_01258.
- 3-Chloro-2-methylmaleylacetate + H+ => 3-Chloro-2-methyldienelactone + H2O in the cytosol. Dienelactone Hydrolase (EC 3.1.1.45), encoded by scn:Solca_0107 or llu:AKJ09_01258.
- Toluol + NADPH + O2 + H+ => o-Cresol + H2O + NADP in the cytosol. Toluene,NADPH:oxogen oxidoreductase (2-hydroxylating) (EC 1.14.13.7), encoded by aql:BXU06_12775.
- NADPH + O2 + H+ + o-Cresol => 3-Methylcatechol + H2O + NADP in the cytosol. o-Cresol,NADPH:oxogen oxidoreductase (2-hydroxylating) (EC 1.14.13.7), encoded by aql:BXU06_12775.

Genes: scn:Solca_0107, llu:AKJ09_01258, aql:BXU06_12775